Cardiolipin Biosynthesis CL(11:0/11:0/19:0/21:0) (PW184333)

Organism: Homo sapiens
Category: Metabolic

Summary:
Cardiolipin (CL) is an important component of the inner mitochondrial membrane where it constitutes about 20% of the total lipid composition. It is essential for the optimal function of numerous enzymes that are involved in mitochondrial energy metabolism (Wikipedia). Cardiolipin biosynthesis occurs mainly in the mitochondria, but there also exists an alternative synthesis route for CDP-diacylglycerol that takes place in the endoplasmic reticulum. This second route may supplement this pathway. All membrane-localized enzymes are coloured dark green in the image. First, dihydroxyacetone phosphate (or glycerone phosphate) from glycolysis is used by the cytosolic enzyme glycerol-3-phosphate dehydrogenase [NAD(+)] to synthesize sn-glycerol 3-phosphate. Second, the mitochondrial outer membrane enzyme glycerol-3-phosphate acyltransferase esterifies an acyl-group to the sn-1 position of sn-glycerol 3-phosphate to form 1-acyl-sn-glycerol 3-phosphate (lysophosphatidic acid or LPA). Third, the enzyme 1-acyl-sn-glycerol-3-phosphate acyltransferase converts LPA into phosphatidic acid (PA or 1,2-diacyl-sn-glycerol 3-phosphate) by esterifying an acyl-group to the sn-2 position of the glycerol backbone. PA is then transferred to the inner mitochondrial membrane to continue cardiolipin synthesis. Fourth, magnesium-dependent phosphatidate cytidylyltransferase catalyzes the conversion of PA into CDP-diacylglycerol. Fifth, CDP-diacylglycerol--glycerol-3-phosphate 3-phosphatidyltransferase synthesizes phosphatidylglycerophosphate (PGP). Sixth, phosphatidylglycerophosphatase and protein-tyrosine phosphatase dephosphorylates PGP to form phosphatidylglycerol (PG). Last, cardiolipin synthase catalyzes the synthesis of cardiolipin by transferring a phosphatidyl group from a second CDP-diacylglycerol to PG. It requires a divalent metal cation cofactor.

References:
PMID 16678169, PMID 21173190, PMID 22409430, PMID 16460752